lane121s003972_bin.2.s (franciscozorrilla/soil_auxo): Glycine and Serine Metabolism
Organism: an organism or community that the file does not name
13 reactions and 15 genes.
The model file names no subsystems; reactions are grouped by the subsystem or pathway that their identifiers have in BiGG, VMH, KEGG or MetaCyc, so a group may be only a fragment of its pathway.

- NADP+ + D-Serine ⇌ 2-Aminomalonate semialdehyde + H+ + NADPH in the cytosol. D-serine dehydrogenase, encoded by NODE_783_length_1806_cov_2_318103_3.
- NADP+ + L-Serine ⇌ 2-Aminomalonate semialdehyde + H+ + NADPH in the cytosol. L-serine dehydrogenase (EC 1.1.1.276), encoded by NODE_783_length_1806_cov_2_318103_3.
- ATP + (R)-Glycerate → D-Glycerate 2-phosphate + ADP + H+ in the cytosol. Glycerate kinase (EC 2.7.1.165, 2.7.1.31), encoded by NODE_49_length_6830_cov_2_700133_6.
- 3-Phospho-D-glycerate + NAD+ → 3-Phosphohydroxypyruvate + H+ + NADH in the cytosol. Phosphoglycerate dehydrogenase (EC 1.1.1.95), encoded by NODE_1304_length_998_cov_2_514658_1.
- 3-Phosphohydroxypyruvate + L-Glutamate → 2-Oxoglutarate + O-Phospho-L-serine in the cytosol. Phosphoserine transaminase (EC 2.6.1.52), encoded by NODE_140_length_4655_cov_2_725208_3.
- H2O + O-Phospho-L-serine → Phosphate + L-Serine in the cytosol. Phosphoserine phosphatase (L-serine) (EC 3.1.3.3), encoded by NODE_867_length_1649_cov_2_547710_1.
- L-Serine + 5,6,7,8-Tetrahydrofolate ⇌ Glycine + H2O + 5,10-Methylenetetrahydrofolate in the cytosol. Glycine hydroxymethyltransferase, reversible (EC 2.1.2.1), encoded by NODE_856_length_1667_cov_2_879874_2.
- Acetyl-CoA + Glycine ⇌ L-2-Amino-3-oxobutanoate + CoA in the cytosol. Glycine C-acetyltransferase (EC 2.3.1.29, 2.3.1.37), encoded by NODE_68_length_6075_cov_3_287596_4.
- L-Serine → Ammonium + Pyruvate in the cytosol. L-serine deaminase (EC 4.3.1.15, 4.3.1.17, 4.3.1.19), encoded by NODE_504_length_2502_cov_2_595052_3 or NODE_602_length_2205_cov_2_917293_2 or NODE_7_length_11482_cov_2_977466_10.
- H2O + O-Phospho-L-serine → Phosphate + L-Serine in the periplasm. Phospho-L-serine phosphatase (periplasmic) (EC 3.1.3.3), encoded by NODE_611_length_2188_cov_2_789199_1.
- H2O + O2 + Sarcosine → Formaldehyde + Glycine + Hydrogen peroxide in the cytosol. Sarcosine oxidase (EC 1.5.3.1), encoded by NODE_31_length_7537_cov_3_294504_5.
- D-Serine → Ammonium + Pyruvate in the cytosol. D-serine deaminase (EC 4.3.1.18), encoded by NODE_157_length_4502_cov_3_357966_3.
- NAD+ + L-Threonine → L-2-Amino-3-oxobutanoate + H+ + NADH in the cytosol. L-threonine dehydrogenase (EC 1.1.1.103), encoded by NODE_68_length_6075_cov_3_287596_3 or NODE_775_length_1817_cov_2_456897_2.

Genes: NODE_783_length_1806_cov_2_318103_3, NODE_856_length_1667_cov_2_879874_2, NODE_68_length_6075_cov_3_287596_4, NODE_49_length_6830_cov_2_700133_6, NODE_1304_length_998_cov_2_514658_1, NODE_140_length_4655_cov_2_725208_3, NODE_867_length_1649_cov_2_547710_1, NODE_611_length_2188_cov_2_789199_1, NODE_31_length_7537_cov_3_294504_5, NODE_157_length_4502_cov_3_357966_3, NODE_504_length_2502_cov_2_595052_3, NODE_602_length_2205_cov_2_917293_2, NODE_7_length_11482_cov_2_977466_10, NODE_68_length_6075_cov_3_287596_3, NODE_775_length_1817_cov_2_456897_2